One subsystem of 1155096.3 (emmamglass/PATHGENN), a genome-scale metabolic model of Borrelia crocidurae str. Achema: 3 reactions and 3 genes.
The model file names no subsystems; reactions are grouped by the subsystem or pathway that their identifiers have in BiGG, VMH, KEGG or MetaCyc, so a group may be only a fragment of its pathway.
Gene identifiers with a prefix, such as kci:CKCE_0405, appear to be sequence matches in KEGG and can belong to other species.

1. Aspartate-Semialdehyde Dehydrogenase, EC 1.2.1.11
   4-Phospho-L-aspartate + NADPH + H+ ⇌ L-Aspartate4-semialdehyde + NADP + Phosphate  (cytosol)
   Genes: kci:CKCE_0405

2. Creatine amidinohydrolase, EC 3.5.3.3
   Creatine + H2O → Urea + Sarcosine  (cytosol)
   Genes: rsq:Rsph17025_2498

3. 5,10-Methylenetetrahydrofolate:glycine hydroxymethyltransferase, EC 2.1.2.1
   L-Serine + Tetrahydrofolate ⇌ Glycine + H2O + 5-10-Methylenetetrahydrofolate  (cytosol)
   Genes: bcw:Q7M_610

Genes: kci:CKCE_0405, rsq:Rsph17025_2498, bcw:Q7M_610

Subsystem: Glycine, serine and threonine metabolism